One subsystem of AGORA2 Acinetobacter calcoaceticus ANC 3680, a genome-scale metabolic model of Acinetobacter calcoaceticus ANC 3680, version 2.01: 14 reactions and 27 genes.

- 3,4-Dihydroxymandelaldehyde + proton + Nicotinamide adenine dinucleotide - reduced ⇌ 3,4-Dihydroxyphenylethyleneglycol + Nicotinamide adenine dinucleotide in the cytosol. 3, 4-Dihydroxyphenylethyleneglycol:NAD+ Oxidoreductase (EC 1.1.1.1), encoded by F937_RS04770 or F937_RS10505 or F937_RS10185 or F937_RS12100 or F937_RS08350 or F937_RS01210.
- Dopamine + Water + O2 → 3,4-Dihydroxyphenylacetaldehyde + Hydrogen peroxide + Ammonium in the cytosol. 4- (2-Aminoethyl)-1, 2-Benzenediol:Oxygen Oxidoreductase (Deaminating) (Flavin-Containing) (EC 1.4.3.21, 1.4.3.4, 1.4.9.2, 1.4.99.4), encoded by DY143_RS17725 [WP_044425777.1].
- 5-Carboxymethyl-2-hydroxymuconate ⇌ 5-Carboxy-2-oxohept-3-enedioate in the cytosol. 5 carboxymethyl 2 hydroxymuconate delta isomerase (EC 5.3.3.10), encoded by F937_RS10195.
- L-Arogenate + Nicotinamide adenine dinucleotide ⇌ Carbon dioxide + Nicotinamide adenine dinucleotide - reduced + L-tyrosine in the cytosol. Arogenate dehydrogenase (NAD+) (EC 1.3.1.43), encoded by 1217653.3.1780_23.peg.
- 2-Oxoglutarate + L-tyrosine ⇌ 3-(4-hydroxyphenyl)pyruvate + L-glutamate in the cytosol. Tyrosine Transaminase (EC 2.6.1.1, 2.6.1.5, 2.6.1.57, 2.6.1.9), encoded by 1217653.3.1758_21.peg or 1217653.3.2008_21.peg or 1217653.3.2100_21.peg or 1217653.3.2814_21.peg or 1217653.3.2851_21.peg or 1217653.3.2866_21.peg or 1217653.3.2994_21.peg or 1217653.3.3771_20.peg or 1217653.3.791_16.peg or 1217653.3.931_21.peg or 1217653.3.996_21.peg.
- 3-(4-hydroxyphenyl)pyruvate + O2 → Carbon dioxide + homogentisate in the cytosol. 4-Hydroxyphenylpyruvate:Oxygen Oxidoreductase (EC 1.13.11.27), encoded by (F937_RS04870 or WP_005037867.1) or (WP_005037867.1 or F937_RS04870).
- 3-(4-hydroxyphenyl)pyruvate + Coenzyme A + Oxidized ferredoxin + proton ⇌ Carbon dioxide + Reduced ferredoxin + 4-Hydroxyphenylacetyl-CoA in the cytosol. indolepyruvate ferredoxin oxidoreductase (hydroxyphenylpyvurate) (EC 1.2.7.8), no gene assigned.
- 4-hydroxyphenylacetate + ATP + Coenzyme A ⇌ AMP + 4-Hydroxyphenylacetyl-CoA + Diphosphate in the cytosol. phenylacetate-CoA ligase (hydroxyphenylacetate) (EC 6.2.1.-), no gene assigned.
- Water + methylammonium + O2 → formaldehyde + Hydrogen peroxide + Ammonium in the cytosol. Methylamine Oxidase (EC 1.4.3.6), encoded by DY143_RS17725 [WP_044425777.1].
- Maleylpyruvate ⇌ 3-Fumarylpyruvate in the cytosol. 3-Maleylpyruvate cis-trans-isomerase, encoded by DY143_RS02820 [WP_002117532.1].
- Nicotinamide adenine dinucleotide + Prephenate → 3-(4-hydroxyphenyl)pyruvate + Carbon dioxide + Nicotinamide adenine dinucleotide - reduced in the cytosol. prephenate dehydrogenase (EC 1.3.1.12), encoded by 1217653.3.1780_23.peg.
- Nicotinamide adenine dinucleotide phosphate + Prephenate → 3-(4-hydroxyphenyl)pyruvate + Carbon dioxide + Nicotinamide adenine dinucleotide phosphate - reduced in the cytosol. PrephenateNADP+ oxidoreductase(decarboxylating) (EC 1.3.1.13), encoded by F937_RS09155.
- ATP + proton + Protein tyrosine ⇌ Protein Tyrosine Phosphate + ADP in the cytosol. ATP:[protein]-L-tyrosine O-phosphotransferase (receptor-type), encoded by phoR [WP_003654168.1] or DY143_RS09050 [WP_003652114.1].
- Water + O2 + Tyramine → (4-hydroxyphenyl)acetaldehyde + Hydrogen peroxide + Ammonium in the cytosol. Tyramine:Oxygen Oxidoreductase (Deaminating) (Flavin-Containing) (Cytosol) (EC 1.4.3.21, 1.4.3.4, 1.4.9.2, 1.4.99.4), encoded by F937_RS11480 or DY143_RS17725 [WP_044425777.1].

Genes: F937_RS04770, F937_RS10505, F937_RS10185, F937_RS12100, F937_RS08350, F937_RS01210, F937_RS04870, WP_005037867.1, DY143_RS17725, F937_RS10195, 1217653.3.1780_23.peg, DY143_RS02820, F937_RS09155, phoR, DY143_RS09050, F937_RS11480, 1217653.3.1758_21.peg, 1217653.3.2008_21.peg, 1217653.3.2100_21.peg, 1217653.3.2814_21.peg, 1217653.3.2851_21.peg, 1217653.3.2866_21.peg, 1217653.3.2994_21.peg, 1217653.3.3771_20.peg, 1217653.3.791_16.peg, 1217653.3.931_21.peg, 1217653.3.996_21.peg

Subsystem: Tyrosine metabolism